D2M19 (sirno/niche_expansion_data): Tyrosine, Tryptophan, and Phenylalanine Metabolism
Organism: an organism or community that the file does not name
19 reactions and 27 genes.
The model file names no subsystems; reactions are grouped by the subsystem or pathway that their identifiers have in BiGG, VMH, KEGG or MetaCyc, so a group may be only a fragment of its pathway.

reaction | equation | compartment | EC | gene rule | PMID
3-deoxy-D-arabino-heptulosonate 7-phosphate synthetase | D-Erythrose 4-phosphate + H2O + Phosphoenolpyruvate -> 2-Dehydro-3-deoxy-D-arabino-heptonate 7-phosphate + Phosphate | cytosol | 2.5.1.54 | SEED_fig_6666666_289150_peg_1016 or SEED_fig_6666666_289150_peg_1573 or SEED_fig_6666666_289150_peg_1985 | -
3-dehydroquinate synthase | 2-Dehydro-3-deoxy-D-arabino-heptonate 7-phosphate -> 3-Dehydroquinate + Phosphate | cytosol | 4.2.3.4 | SEED_fig_6666666_289150_peg_1234 | -
3-dehydroquinate dehydratase, irreversible | 3-Dehydroquinate -> 3-Dehydroshikimate + H2O | cytosol | 4.2.1.10 | SEED_fig_6666666_289150_peg_1058 | -
Shikimate dehydrogenase | 3-Dehydroshikimate + H+ + NADPH <-> NADP+ + Shikimate | cytosol | 1.1.1.282 | SEED_fig_6666666_289150_peg_523 | -
Shikimate kinase | ATP + Shikimate -> ADP + H+ + Shikimate 5-phosphate | cytosol | 2.7.1.71 | SEED_fig_6666666_289150_peg_1233 or SEED_fig_6666666_289150_peg_667 | -
3-phosphoshikimate 1-carboxyvinyltransferase | Phosphoenolpyruvate + Shikimate 5-phosphate <-> 5-O-(1-Carboxyvinyl)-3-phosphoshikimate + Phosphate | cytosol | 2.5.1.19 | SEED_fig_6666666_289150_peg_3321 | -
Chorismate synthase | 5-O-(1-Carboxyvinyl)-3-phosphoshikimate -> Chorismate + Phosphate | cytosol | 4.2.3.5 | SEED_fig_6666666_289150_peg_1595 | -
Anthranilate synthase | Chorismate + L-Glutamine -> Anthranilate + L-Glutamate + H+ + Pyruvate | cytosol | 4.1.3.27 | SEED_fig_6666666_289150_peg_2074 or (SEED_fig_6666666_289150_peg_989 and SEED_fig_6666666_289150_peg_990) | -
Anthranilate phosphoribosyltransferase | Anthranilate + 5-Phospho-alpha-D-ribose 1-diphosphate -> Diphosphate + N-(5-Phospho-D-ribosyl)anthranilate | cytosol | 2.4.2.18 | SEED_fig_6666666_289150_peg_988 | -
Phosphoribosylanthranilate isomerase (irreversible) | N-(5-Phospho-D-ribosyl)anthranilate -> 1-(2-Carboxyphenylamino)-1-deoxy-D-ribulose 5-phosphate | cytosol | 5.3.1.24 | SEED_fig_6666666_289150_peg_1587 | -
Indole-3-glycerol-phosphate synthase | 1-(2-Carboxyphenylamino)-1-deoxy-D-ribulose 5-phosphate + H+ -> C'-(3-Indolyl)-glycerol 3-phosphate + CO2 + H2O | cytosol | 4.1.1.48 | SEED_fig_6666666_289150_peg_987 | -
Tryptophan synthase (indoleglycerol phosphate) | C'-(3-Indolyl)-glycerol 3-phosphate + L-Serine -> Glyceraldehyde 3-phosphate + H2O + L-Tryptophan | cytosol | 4.2.1.20 | SEED_fig_6666666_289150_peg_1585 or SEED_fig_6666666_289150_peg_2764 or (SEED_fig_6666666_289150_peg_1585 and SEED_fig_6666666_289150_peg_1586) | -
Tryptophan synthase (indoleglycerol phosphate) | C'-(3-Indolyl)-glycerol 3-phosphate -> Glyceraldehyde 3-phosphate + Indole | cytosol | 4.2.1.20 | SEED_fig_6666666_289150_peg_1585 or SEED_fig_6666666_289150_peg_2764 | -
Tryptophan synthase (indole) | Indole + L-Serine -> H2O + L-Tryptophan | cytosol | 4.2.1.20 | SEED_fig_6666666_289150_peg_1586 or SEED_fig_6666666_289150_peg_2764 | -
Phenylalanine transaminase | 2-Oxoglutarate + L-Phenylalanine <-> L-Glutamate + Phenylpyruvate | cytosol | 2.6.1.9 | SEED_fig_6666666_289150_peg_1184 or SEED_fig_6666666_289150_peg_1954 or SEED_fig_6666666_289150_peg_2243 or SEED_fig_6666666_289150_peg_2758 or SEED_fig_6666666_289150_peg_3314 or SEED_fig_6666666_289150_peg_3322 or SEED_fig_6666666_289150_peg_3486 | -
Tyrosine transaminase | 2-Oxoglutarate + L-Tyrosine <-> 3-(4-Hydroxyphenyl)pyruvate + L-Glutamate | cytosol | 2.6.1.1, 2.6.1.5, 2.6.1.57 | SEED_fig_6666666_289150_peg_1954 or SEED_fig_6666666_289150_peg_2243 or SEED_fig_6666666_289150_peg_2758 or SEED_fig_6666666_289150_peg_3314 or SEED_fig_6666666_289150_peg_3322 or SEED_fig_6666666_289150_peg_3486 | -
Chorismate mutase | Chorismate -> Prephenate | cytosol | 5.4.99.5 | SEED_fig_6666666_289150_peg_1985 or SEED_fig_6666666_289150_peg_3323 | -
Prephenate dehydrogenase | NAD+ + Prephenate -> 3-(4-Hydroxyphenyl)pyruvate + CO2 + NADH | cytosol | 1.3.1.12 | SEED_fig_6666666_289150_peg_3321 | -
Prephenate dehydratase | H+ + Prephenate -> CO2 + H2O + Phenylpyruvate | cytosol | 4.2.1.91 | SEED_fig_6666666_289150_peg_3323 | -